Path2Models BMID000000141462: Cyanoamino acid metabolism
Organism: Cellulophaga lytica (strain ATCC 23178 / DSM 7489 / JCM 8516 / NBRC 14961 / NCIMB 1423 / VKM B-1433 / Cy l20)
12 reactions and 13 genes.
The model assigns no subsystems; reactions are grouped by the KEGG pathway of their KEGG reaction, so a group may be only a fragment of its pathway. Arrows are two-way because the pipeline did not curate directions.

1. 5,10-Methylenetetrahydrofolate:glycine hydroxymethyltransferase, EC 2.1.2.1
   (6R)-5,10-methylenetetrahydrofolate + H2O + glycine ⇌ L-serine + (6S)-5,6,7,8-tetrahydrofolate  (intracellular)
   Genes: glyA [Celly_2656] or gcvT [Celly_0288] or MetaCyc_GHJM_2708_MONOMER or MetaCyc_GHJM_2707_MONOMER
   KEGG R00945

2. alpha-Aminopropiononitrile aminohydrolase, EC 3.5.5.1
   H(+) + 2 H2O + alpha-aminopropionitrile ⇌ NH4(+) + alanine  (intracellular)
   Genes: CELLY_RS04210 [Celly_0836]
   KEGG R03542

3. L-Asparagine amidohydrolase, EC 3.5.1.1, 3.5.1.38, 3.5.5.4
   NH4(+) + L-aspartate(1-) ⇌ L-asparagine zwitterion + H2O  (intracellular)
   Genes: CELLY_RS09155 [Celly_1825] or asnB [Celly_2290] or asnB [Celly_2625]
   KEGG R00485

4. L-aspartate:ammonia ligase (AMP-forming), EC 6.3.1.1, 6.3.5.4
   H(+) + diphosphate(3-) + AMP + L-asparagine zwitterion ⇌ NH4(+) + ATP + L-aspartate(1-)  (intracellular)
   Genes: CELLY_RS09155 [Celly_1825] or asnB [Celly_2290] or asnB [Celly_2625] or MetaCyc_GHJM_2329_MONOMER or MetaCyc_GHJM_2676_MONOMER
   KEGG R00483

5. gamma-Amino-gamma-cyanobutanoate aminohydrolase, EC 3.5.5.1
   2 H2O + gamma-Amino-gamma-cyanobutanoate ⇌ NH4(+) + glutamate(1-)  (intracellular)
   Genes: CELLY_RS04210 [Celly_0836]
   KEGG R01887

6. (5-Glutamyl)-peptide:amino-acid 5-glutamyltransferase, EC 2.3.2.2
   H2O + gamma-Glutamyl-beta-cyanoalanine ⇌ H(+) + 3-cyano-L-alaninate + L-glutamate  (intracellular)
   Genes: ggt [Celly_1759]
   KEGG R03970

7. gamma-Glutamyl-beta-aminopropiononitrile amidohydrolase, EC 2.3.2.2
   H2O + gamma-glutamyl-beta-aminopropiononitrile ⇌ β-aminopropionitrile + L-glutamate  (intracellular)
   Genes: ggt [Celly_1759]
   KEGG R03971

8. RXN-5341.c, EC 3.2.1.21
   H2O + linamarin ⇌ beta-D-glucose + 2-hydroxy-2-methylpropanenitrile  (intracellular)
   Genes: bglX [Celly_1282] or bglX [Celly_3249] or MetaCyc_GHJM_1309_MONOMER or MetaCyc_GHJM_3305_MONOMER
   KEGG R10040

9. RXN-9674.c, EC 3.2.1.21
   beta-D-glucose + (2R)-2-hydroxy-2-methylbutanenitrile ⇌ lotaustralin + H2O  (intracellular)
   Genes: bglX [Celly_1282] or bglX [Celly_3249] or MetaCyc_GHJM_1309_MONOMER or MetaCyc_GHJM_3305_MONOMER
   KEGG R10039

10. RXN-9588.c, EC 3.2.1.-, 3.2.1.21
   H2O + dhurrin ⇌ beta-D-glucose + (S)-4-hydroxymandelonitrile  (intracellular)
   Genes: bglX [Celly_1282] or bglX [Celly_3249]
   KEGG R10035

11. amygdalin beta-glucosidase, EC 3.2.1.117, 3.2.1.21
   H2O + (R)-amygdalin ⇌ (R)-prunasin + D-glucopyranose  (intracellular)
   Genes: bglX [Celly_1282] or bglX [Celly_3249]
   KEGG R02985

12. (R)-Prunasin beta-D-glucohydrolase, EC 3.2.1.118, 3.2.1.21
   H2O + (R)-prunasin ⇌ mandelonitrile + D-glucopyranose  (intracellular)
   Genes: bglX [Celly_1282] or bglX [Celly_3249]
   KEGG R02558